Inositol phosphate metabolism in an organism or community that the file does not name
Subsystem of SRR9205925.asm1 (Gibbons-Lab/2021_microbiome_course_data), a genome-scale metabolic model of an organism or community that the file does not name. It holds 3 reactions and 3 genes.
The model file names no subsystems; reactions are grouped by the subsystem or pathway that their identifiers have in BiGG, VMH, KEGG or MetaCyc, so a group may be only a fragment of its pathway.

1. Myo Inositol 1 phosphate synthase (MI1PS), EC 5.5.1.4
   D-Glucose 6-phosphate -> 1D-myo-Inositol 1-phosphate  (cytosol)
   Genes: k141_112_15 or k141_81_42

2. 1D-myo-inositol-3-phosphate lyase (isomerizing) (MI3PS), EC 5.5.1.4
   D-Glucose 6-phosphate <-> 1D-myo-Inositol 3-phosphate  (cytosol)
   Genes: k141_112_15

3. 1D-myo-Inositol 3-phosphate phosphohydrolase (MI3PP), EC 3.1.3.25
   H2O + 1D-myo-Inositol 3-phosphate -> Myo-Inositol + Phosphate  (cytosol)
   Genes: k141_94_42